Pyruvate metabolism in Escherichia coli KTE169
Subsystem of AGORA2 Escherichia coli KTE169, a genome-scale metabolic model of Escherichia coli KTE169, version 2.01. It holds 34 reactions and 81 genes.

- H2O + S-(2-Hydroxyacyl)glutathione ⇌ 2-Hydroxy carboxylate + Reduced glutathione in the cytosol. S-(2-Hydroxyacyl)glutathione hydrolase, encoded by WP_001305312.1.
- Reduced glutathione + methylglyoxal → (R)-S-lactoylglutathionate(1-) in the cytosol. Lactoylglutathione Lyase (EC 4.4.1.5), encoded by A31M_RS12475 or WP_001237802.1.
- H2O + (R)-S-lactoylglutathionate(1-) → Reduced glutathione + H+ + D-lactate in the cytosol. Hydroxyacylglutathione Hydrolase (EC 3.1.2.6), encoded by (WP_001052743.1 or A31M_RS19740) or WP_001305312.1.
- 2 Ferricytochrome c + D-lactate → 2 Ferrocytochrome C + 2 H+ + Pyruvate in the cytosol. D-Lactate dehydrogenase irreversible (EC 1.1.2.4, 1.1.2.5), encoded by A31M_RS13480 or WP_000097369.1 or A31M_RS09760.
- 2-Oxobutanoate + H+ + Pyruvate → (S)-2-Aceto-2-hydroxybutanoate + CO2 in the cytosol. 2-aceto-2-hydroxybutanoate synthase (EC 2.2.1.6), encoded by WP_001315617.1 or WP_000751618.1 or WP_000168476.1.
- D-lactate + NAD+ ⇌ H+ + NADH + Pyruvate in the cytosol. D-Lactate Dehydrogenase (EC 1.1.1.28), encoded by (WP_000097369.1 or A31M_RS09760 or A31M_RS13480) or (WP_000097369.1 or A31M_RS09760 or A31M_RS13480).
- CoA + Pyruvate → Acetyl-CoA + Formate in the cytosol. pyruvate formate lyase (EC 2.3.1.54), encoded by (A31M_RS04370 or A31M_RS16705 or A31M_RS00105) or (A31M_RS00100 or A31M_RS16080 or A31M_RS16700).
- Acetaldehyde + CoA + NAD+ ⇌ Acetyl-CoA + H+ + NADH in the cytosol. acetaldehyde dehydrogenase (acetylating) (EC 1.2.1.10), encoded by A31M_RS14020 or A31M_RS08315.
- Acetyl-CoA + Carboxybiotin-carboxyl-carrier protein → Holocarboxylase (biotin covalent bound to Lys residue of apoC) + Malonyl-CoA in the cytosol. Acetyl-CoA:carbon-dioxide ligase (ADP-forming) (EC 6.4.1.2), encoded by A31M_RS22945 and A31M_RS08865.
- Acetyl-CoA + CO2 + Reduced ferredoxin ⇌ CoA + Oxidized ferredoxin + H+ + Pyruvate in the cytosol. Pyruvate-flavodoxin oxidoreductase (EC 1.2.7.-) (EC 1.2.7.1), encoded by A31M_RS13495.
- H2O + Pyruvate + Ubiquinone-8 → Acetate + CO2 + Ubiquinol-8 in the cytosol. pyruvate oxidase (EC 1.2.2.2), encoded by A31M_RS16250.
- Acetate + ATP ⇌ Acetyl phosphate + ADP in the cytosol. acetate kinase (EC 2.7.2.1), encoded by (A31M_RS08965 or WP_000095707.1 or A31M_RS04365) or A31M_RS04365.
- Acetyl phosphate + H2O → Acetate + H+ + phosphate in the cytosol. acylphosphatase (2) (EC 3.6.1.7), encoded by A31M_RS15790.
- Acetate + Diphosphate → Acetyl phosphate + phosphate in the cytosol. Pyrophosphate:acetate phosphotransferase, encoded by A31M_RS18165 or A31M_RS20950 or A31M_RS19020 or WP_000037984.1 or WP_000661659.1 or WP_000428628.1 or A31M_RS00760 or WP_001546796.1 or WP_000855373.1.
- Acetyl-CoA + phosphate ⇌ Acetyl phosphate + CoA in the cytosol. phosphotransacetylase (EC 2.3.1.8), encoded by WP_000086709.1 or A31M_RS08960.
- H+ + O2 + phosphate + Pyruvate → Acetyl phosphate + CO2 + Hydrogen peroxide in the cytosol. pyruvate oxidase (EC 1.2.3.3), encoded by WP_000815373.1.
- Formate + H+ → CO2 + Hydrogen in the cytosol. Formate-hydrogen lyase (EC 1.2.1.2, 1.12.1.2), no gene assigned.
- D-lactate + Ubiquinone-8 → Pyruvate + Ubiquinol-8 in the cytosol. D-lactate dehydrogenase (EC 1.1.2.4), encoded by A31M_RS13480 or WP_000097369.1 or A31M_RS09760.
- (3S)-citramalyl-CoA(5-) ⇌ H2O + itaconyl-CoA(5-) in the cytosol. L-Citramalyl-CoA hydro-lyase, encoded by A31M_RS01475.
- Aminoacetaldehyde + H2O + NAD+ ⇌ Glycine + 2 H+ + NADH in the cytosol. aldehyde dehydrogenase (aminoacetaldehyde, nad[c]) (EC 1.2.1.3), encoded by WP_000183974.1 or WP_001075697.1 or WP_000115980.1 or WP_000153502.1.
- (R)-Acetoin ⇌ (S)-Acetoin in the cytosol. (R)-Acetoin racemase, encoded by WP_000816280.1 or A31M_RS03070.
- NAD+ + (S)-2-Hydroxyglutarate ⇌ 2-Oxoglutarate + H+ + NADH in the cytosol. (S)-alpha-hydroxyglutarate dehydrogenase, encoded by WP_001350145.1.
- CO2 + NADH + Succinyl-CoA → 2-Oxoglutarate + CoA + NAD+ in the cytosol. 2-Oxogluterate synthase (EC 1.2.4.2, 1.8.1.4, 2.3.1.61), encoded by (A31M_RS17155 or WP_001350406.1 or A31M_RS22430) or A31M_RS22420 or (A31M_RS17150 or A31M_RS22425).
- D-Glyceraldehyde + H+ + NADH ⇌ Glycerol + NAD+ in the cytosol. alcohol dehydrogenase (glycerol) (EC 1.1.1.1), encoded by A31M_RS19010 or A31M_RS20880 or WP_001058819.1 or A31M_RS00480 or A31M_RS13140 or A31M_RS17335 or A31M_RS01995 or WP_000737378.1 or A31M_RS14020 or WP_000234751.1.
- glycerone + Phosphoenolpyruvate → Dihydroxyacetone phosphate + Pyruvate in the cytosol. Dihydroxyacetone phosphotransferase (EC 2.7.1.121), encoded by (A31M_RS20760 or A31M_RS14225) or (A31M_RS20760 or A31M_RS14225) or (A31M_RS14225 or A31M_RS20760) or (A31M_RS14220 or A31M_RS20755) or (A31M_RS20760 or A31M_RS14225) or (A31M_RS14215 or A31M_RS20750).
- Dihydroxyacetone phosphate → methylglyoxal + phosphate in the cytosol. Methylglyoxal Synthase (EC 4.2.3.3), encoded by WP_001295939.1 or A31M_RS15815.
- H2O + (S)-lactaldehyde + NAD+ → 2 H+ + L-lactate + NADH in the cytosol. Lactaldehyde Dehydrogenase (EC 1.2.1.22), encoded by A31M_RS02005 or A31M_RS13430.
- L-lactate → Acetaldehyde + Formate in the cytosol. S lactate acetaldehyde lyase formate forming, encoded by A31M_RS23965.
- 2 Ferricytochrome c + L-lactate → 2 Ferrocytochrome C + 2 H+ + Pyruvate in the cytosol. L-Lactate dehydrogenase, irreversible, encoded by A31M_RS21680 or A31M_RS01920.
- L-lactate + Ubiquinone-8 → Pyruvate + Ubiquinol-8 in the cytosol. L-Lactate dehydrogenase (ubiquinone) (EC 1.1.2.3), encoded by A31M_RS01920 or A31M_RS21680.
- L-lactate + Menaquinone 8 → Menaquinol 8 + Pyruvate in the cytosol. L-Lactate dehydrogenase (menaquinone) (EC 1.1.2.3), encoded by A31M_RS21680 or A31M_RS01920.
- glycolaldehyde + H+ + NADH ⇌ 1,2-Ethanediol + NAD+ in the cytosol. Lactaldehyde reductase (glycolaldehyde), encoded by WP_001350150.1 or A31M_RS06590.
- L-malate + NADP+ → CO2 + NADPH + Pyruvate in the cytosol. Malic Enzyme (NADP) (EC 1.1.1.40), encoded by WP_000342654.1 or A31M_RS08275.
- CO2 + H2O + Phosphoenolpyruvate → H+ + Oxaloacetate + phosphate in the cytosol. phosphoenolpyruvate carboxylase (EC 4.1.1.31), encoded by WP_001005579.1 or A31M_RS00080.

Genes: WP_001305312.1, A31M_RS01475, WP_000183974.1, WP_001075697.1, WP_000115980.1, WP_000153502.1, A31M_RS14020, A31M_RS08315, A31M_RS22945, A31M_RS08865, WP_001315617.1, WP_000751618.1, WP_000168476.1, A31M_RS08965, WP_000095707.1, A31M_RS04365, WP_000816280.1, A31M_RS03070, A31M_RS15790, WP_001350145.1, A31M_RS17155, WP_001350406.1, A31M_RS22430, A31M_RS22420, A31M_RS17150, A31M_RS22425, A31M_RS19010, A31M_RS20880, WP_001058819.1, A31M_RS00480, A31M_RS13140, A31M_RS17335, A31M_RS01995, WP_000737378.1, WP_000234751.1, A31M_RS20760, A31M_RS14225, A31M_RS14220, A31M_RS20755, A31M_RS14215, A31M_RS20750, A31M_RS13480, WP_000097369.1, A31M_RS09760, WP_001052743.1, A31M_RS19740, A31M_RS23965, A31M_RS02005, A31M_RS13430, WP_001350150.1, A31M_RS06590, A31M_RS12475, WP_001237802.1, A31M_RS21680, A31M_RS01920, WP_000342654.1, A31M_RS08275, WP_001295939.1, A31M_RS15815, A31M_RS04370, A31M_RS16705, A31M_RS00105, A31M_RS00100, A31M_RS16080, A31M_RS16700, A31M_RS13495, A31M_RS16250, WP_001005579.1, A31M_RS00080, A31M_RS18165, A31M_RS20950, A31M_RS19020, WP_000037984.1, WP_000661659.1, WP_000428628.1, A31M_RS00760, WP_001546796.1, WP_000855373.1, WP_000086709.1, A31M_RS08960, WP_000815373.1